Exchange and demand reactions in an organism or community that the file does not name
Subsystem of lane121s003996_shovill (franciscozorrilla/soil_auxo), a genome-scale metabolic model of an organism or community that the file does not name. It holds 208 reactions.

Boundary reactions, cytosol, leaves the system: P-Cresol; Heme O C49H56FeN4O5; Lipoate (protein bound); Molybdate; (2R,4S)-2-methyl-2,3,3,4-tetrahydroxytetrahydrofuran; Siroheme.

Boundary reactions, extracellular space, both ways: 1,5-Diaminopentane; 2,5-diketo-D-gluconate; 2-Dehydro-D-gluconate; 2 Hydroxymethyl phenol; 2-Phosphoglycolate; 3 AMP; 3 CMP; 3-Methylbutanoic acid; 3 UMP; 4-Aminobutanoate; 4-Hydroxy-benzyl alcohol; 4-Hydroxybenzaldehyde; 4-Hydroxybenzoate; 4-Hydroxyphenylacetate; 5-Dehydro-D-gluconate; 5'-deoxyribose; 5-Oxoproline; L-alanine-L-glutamate; Alpha L Arabinan; L-Cysteate; Acetate; Acetaldehyde; N-Acetyl-D-glucosamine; N-Acetyl-L-glutamate; N-Acetylneuraminate; R Acetoin; Beta-Alanine; Ala L asp L; Ala L glu L; D-Alanine; L-Alanine; D-Alanyl-D-alanine; N-Acetyl-D-glucosamine(anhydrous)N-Acetylmuramic acid; L-Arabinose; Arbutin; L-Arginine; L-Asparagine; Arsenite; Arsenate; Biotin; Butyrate (n-C4:0); Butanesulfonate; Butanesulfonate; Benzoate; Calcium; Cellulose (n=4 repeating units); Cellulose (n=6 repeating units); Cellobiose; Cys Gly; Methanethiol; Choline; Choline sulfate; Citrate; Chloride; CO2; Co2+; L-Carnitine; Copper; Cu+; Hydrogen cyanide; L-Cysteine; Cytidine; Deoxycytidine; Deoxyribose; Enterochelin; Ethanesulfonate; Ethanesulfonate; Ethanol; Fe2+; Iron (Fe3+); Fe(III)dicitrate; Ferrypyoverdine P putida KT2440 specific; Folate; Formate; D-Fructose; Fumarate; Sn-Glycero-3-phosphocholine; D-Galactarate; D-Galactonate; D Galactarate; D-Galacturonate; D-Glucosamine; D-Glucose; D Gluconate; D-Gluconate; D-Glucarate; D-Glucuronate; L-Glutamine; L-Glutamate; Gly asn L; Gly asp L; Glycine; Gly glu L; Gly pro L C7H12N2O3; Glycine betaine; Glycerol 3-phosphate; (R)-Glycerate; Glycerol; Glycolate; Glycylphenylalanine; Oxidized glutathione; Reduced glutathione; Guanine; Hydrogen; Hydrogen peroxide; H2O; Hydrogen sulfide; H+; Hexanesulfonate; L-Histidine; Hydroquinone; Hypoxanthine; Isocitrate; L-Idonate; L-Isoleucine; Indole; Isethionic acid; Isethionate; Potassium; L-Lactate; Lactose; L-Leucine; Lipoate; L-Lysine; Alpha Methyl D glucoside; D-Malate; L-Malate; Maltose; D-Mannose; 2(alpha-D-Mannosyl)-D-glycerate; Beta Methylglucoside; Methanol; Met L ala L C8H16N2O3S; D-Methionine; L-Methionine; L methionine R oxide; L Methionine S oxide; Magnesium; S-Methyl-L-methionine; Manganese; D-Mannitol; Molybdate; Methanesulfonate; Ammonium; Nitrite; Nitrate; Nitric oxide; O2; L Ornithine; Oxalate.

Boundary reactions, extracellular space, both ways: Phosphate; (R)-Pantothenate; Propionate (n-C3:0); Propanoyl phosphate; 1-Propanol; L-Proline; L-Prolinylglycine; Pentanoate; Putrescine; Pyoverdine P putida specific; Pyruvate; Raffinose; D-Ribose; Riboflavin C17H20N4O6; L-Rhamnose; Sulfur; Salmochelin-S4; Salmochelin-S4-Fe-III; Salicin; D-Sorbitol; Selenate; D-Serine; L-Serine; Selenite; Sulfite; Sulfate; Spermidine; Succinate; Sucrose; Sulfoacetate; Sulfoacetate; L-tartrate; Taurine; Thiocyanate; Tagatose; Thiamin; L-Threonine; Thymidine; Toluene; Trehalose; L-Tryptophan; Thiosulfate; L-Tyrosine; Uracil; Urate; Uridine; L-Valine; Xanthine; D-Xylose; Xylan (4 backbone units, 1 glcur side chain); Xylan (8 backbone units, 2 glcur side chain); Zinc.